KBase model GCF_000318015.1: D-Alanine metabolism
Organism: Bordetella bronchiseptica 253
3 reactions and 4 genes.
The model file names no subsystems; reactions are grouped by the subsystem or pathway that their identifiers have in BiGG, VMH, KEGG or MetaCyc, so a group may be only a fragment of its pathway.

reaction | equation | compartment | EC | gene rule | PMID
alanine racemase | L-Alanine <=> D-Alanine | cytosol | 5.1.1.1 | BN112_1073 and BN112_1812 | -
D-Alanine:2-oxoglutarate aminotransferase | 2-Oxoglutarate + D-Alanine <=> Pyruvate + D-Glutamate | cytosol | 2.6.1.21 | BN112_3081 and BN112_3244 | -
D-AlanineD-Alanine ligase (ADP-forming) | ATP + 2 D-Alanine => ADP + Phosphate + H+ + Ala-Ala | cytosol | 6.3.2.4 | - | -

Genes: BN112_3081, BN112_3244, BN112_1073, BN112_1812